# Valine, leucine and isoleucine degradation - Aquimarina sp. AD10
KEGG pathway aqd00280
Organism: Aquimarina sp. AD10 (Prokaryotes > Bacteria > Bacteroidota > Aquimarina)
Derived from the reference map by orthology, which does not show that the pathway is active here.
Only part of this genome's gene assignments is listed here.
Class: Metabolism > Amino acid metabolism

Propanoyl-CoA metabolism, propanoyl-CoA => succinyl-CoA (module M00741, partly present):
Step 1: Propanoyl-CoA => (S)-Methylmalonyl-CoA. ATP + Propanoyl-CoA + HCO3- <=> ADP + Orthophosphate + (S)-Methylmalonyl-CoA (R01859, EC 6.4.1.3). Catalysed by propionyl-CoA carboxylase beta subunit: D1816_00670.
Step 2: (S)-Methylmalonyl-CoA <=> (R)-Methylmalonyl-CoA. (R)-Methylmalonyl-CoA <=> (S)-Methylmalonyl-CoA (R02765, EC 5.1.99.1). Catalysed by methylmalonyl-CoA/ethylmalonyl-CoA epimerase: mce (D1816_17330).
Step 3: (R)-Methylmalonyl-CoA <=> Succinyl-CoA (R00833, EC 5.4.99.2). Catalysed by methylmalonyl-CoA mutase: D1816_08795, D1816_08805.

Further reactions:
Enzyme N6-(dihydrolipoyl)lysine => Enzyme N6-(lipoyl)lysine. Enzyme N6-(dihydrolipoyl)lysine + NAD+ <=> Enzyme N6-(lipoyl)lysine + NADH + H+ (R07618, EC 1.8.1.4). Catalysed by dihydrolipoyl dehydrogenase: lpdA (D1816_04935), lpdA (D1816_25410).
3-Methylcrotonyl-CoA => 3-Methylglutaconyl-CoA. ATP + 3-Methylcrotonyl-CoA + HCO3- <=> ADP + Orthophosphate + 3-Methylglutaconyl-CoA (R04138, EC 6.4.1.4). Catalysed by 3-methylcrotonyl-CoA carboxylase beta subunit: D1816_03425.
Acetyl-CoA <=> Acetoacetyl-CoA. 2 Acetyl-CoA <=> CoA + Acetoacetyl-CoA (R00238, EC 2.3.1.9). Catalysed by acetyl-CoA C-acetyltransferase: D1816_05795, D1816_20085.
